model_1 (rafaefarrukh/BSc_Thesis): Tyrosine, Tryptophan, and Phenylalanine Metabolism
Organism: an organism or community that the file does not name
20 reactions and 24 genes.
The model file names no subsystems; reactions are grouped by the subsystem or pathway that their identifiers have in BiGG, VMH, KEGG or MetaCyc, so a group may be only a fragment of its pathway.

1. Aldehyde dehydrogenase  indole 3 acetaldehyde  NADP (ALDD20y), EC 1.2.1.5
   H2O + Indole 3 acetaldehyde + NADP+ => 2 H+ + Indole 3 acetate + NADPH  (cytosol)
   Genes: BHNFPM_03431

2. 3-deoxy-D-arabino-heptulosonate 7-phosphate synthetase (DDPA), EC 2.5.1.54
   D-Erythrose 4-phosphate + H2O + Phosphoenolpyruvate => 2-Dehydro-3-deoxy-D-arabino-heptonate 7-phosphate + Phosphate  (cytosol)
   Genes: BHNFPM_03269

3. 3-dehydroquinate synthase (DHQS), EC 4.2.3.4
   2-Dehydro-3-deoxy-D-arabino-heptonate 7-phosphate => 3-Dehydroquinate + Phosphate  (cytosol)
   Genes: BHNFPM_02709

4. 3-dehydroquinate dehydratase, irreversible (DHQTi), EC 4.2.1.10
   3-Dehydroquinate => 3-Dehydroshikimate + H2O  (cytosol)
   Genes: BHNFPM_01711 or BHNFPM_02865

5. Shikimate dehydrogenase (SHK3Dr), EC 1.1.1.25, 1.1.1.282
   3-Dehydroshikimate + H+ + NADPH <=> NADP+ + Shikimate  (cytosol)
   Genes: BHNFPM_03011

6. Shikimate kinase (SHKK), EC 2.7.1.71
   ATP + Shikimate => ADP + H+ + Shikimate 5-phosphate  (cytosol)
   Genes: BHNFPM_02881

7. 3-phosphoshikimate 1-carboxyvinyltransferase (PSCVT), EC 2.5.1.19
   Phosphoenolpyruvate + Shikimate 5-phosphate <=> 5-O-(1-Carboxyvinyl)-3-phosphoshikimate + Phosphate  (cytosol)
   Genes: BHNFPM_02705

8. Chorismate synthase (CHORS), EC 4.2.3.5
   5-O-(1-Carboxyvinyl)-3-phosphoshikimate => Chorismate + Phosphate  (cytosol)
   Genes: BHNFPM_02710

9. Anthranilate synthase (ANS), EC 4.1.3.27
   Chorismate + L-Glutamine => Anthranilate + L-Glutamate + H+ + Pyruvate  (cytosol)
   Genes: BHNFPM_00103 or BHNFPM_02551 or BHNFPM_02552 or (BHNFPM_02551 and BHNFPM_02552)

10. Anthranilate phosphoribosyltransferase (ANPRT), EC 2.4.2.18
   Anthranilate + 5-Phospho-alpha-D-ribose 1-diphosphate => Diphosphate + N-(5-Phospho-D-ribosyl)anthranilate  (cytosol)
   Genes: BHNFPM_02550

11. Phosphoribosylanthranilate isomerase (irreversible) (PRAIi), EC 5.3.1.24
   N-(5-Phospho-D-ribosyl)anthranilate => 1-(2-Carboxyphenylamino)-1-deoxy-D-ribulose 5-phosphate  (cytosol)
   Genes: BHNFPM_02548

12. Indole-3-glycerol-phosphate synthase (IGPS), EC 4.1.1.48
   1-(2-Carboxyphenylamino)-1-deoxy-D-ribulose 5-phosphate + H+ => C'-(3-Indolyl)-glycerol 3-phosphate + CO2 + H2O  (cytosol)
   Genes: BHNFPM_02549

13. Tryptophan synthase (indoleglycerol phosphate) (TRPS1), EC 4.2.1.20
   C'-(3-Indolyl)-glycerol 3-phosphate + L-Serine => Glyceraldehyde 3-phosphate + H2O + L-Tryptophan  (cytosol)
   Genes: BHNFPM_02546 or BHNFPM_02547 or (BHNFPM_02546 and BHNFPM_02547)

14. Tryptophan synthase (indoleglycerol phosphate) (TRPS3), EC 4.1.2.8, 4.2.1.20
   C'-(3-Indolyl)-glycerol 3-phosphate => Glyceraldehyde 3-phosphate + Indole  (cytosol)
   Genes: BHNFPM_02546 or (BHNFPM_02546 and BHNFPM_02547)

15. Tryptophan synthase (indole) (TRPS2), EC 4.2.1.122, 4.2.1.20
   Indole + L-Serine => H2O + L-Tryptophan  (cytosol)
   Genes: BHNFPM_02546 or (BHNFPM_02547 and BHNFPM_02546)

16. Phenylalanine transaminase (PHETA1), EC 2.6.1.1, 2.6.1.5, 2.6.1.57, 2.6.1.9
   2-Oxoglutarate + L-Phenylalanine <=> L-Glutamate + Phenylpyruvate  (cytosol)
   Genes: BHNFPM_00546 or BHNFPM_02707 or BHNFPM_03734

17. Tyrosine transaminase (TYRTA), EC 2.6.1.1, 2.6.1.5, 2.6.1.57, 2.6.1.9
   2-Oxoglutarate + L-Tyrosine <=> 3-(4-Hydroxyphenyl)pyruvate + L-Glutamate  (cytosol)
   Genes: BHNFPM_00546 or BHNFPM_02707 or BHNFPM_03734

18. Chorismate mutase (CHORM), EC 5.4.99.5
   Chorismate => Prephenate  (cytosol)
   Genes: BHNFPM_02708 or BHNFPM_03094 or BHNFPM_03269

19. Prephenate dehydrogenase (PPND), EC 1.3.1.12
   NAD+ + Prephenate => 3-(4-Hydroxyphenyl)pyruvate + CO2 + NADH  (cytosol)
   Genes: BHNFPM_02706

20. Prephenate dehydratase (PPNDH), EC 4.2.1.51, 4.2.1.91
   H+ + Prephenate => CO2 + H2O + Phenylpyruvate  (cytosol)
   Genes: BHNFPM_03093

Genes: BHNFPM_03431, BHNFPM_02550, BHNFPM_00103, BHNFPM_02551, BHNFPM_02552, BHNFPM_02708, BHNFPM_03094, BHNFPM_03269, BHNFPM_02710, BHNFPM_02709, BHNFPM_01711, BHNFPM_02865, BHNFPM_02549, BHNFPM_00546, BHNFPM_02707, BHNFPM_03734, BHNFPM_02706, BHNFPM_03093, BHNFPM_02548, BHNFPM_02705, BHNFPM_03011, BHNFPM_02881, BHNFPM_02546, BHNFPM_02547